One subsystem of SRR9220207.asm1 (Gibbons-Lab/2021_microbiome_course_data), a genome-scale metabolic model of an organism or community that the file does not name: 13 reactions and 6 genes.
The model file names no subsystems; reactions are grouped by the subsystem or pathway that their identifiers have in BiGG, VMH, KEGG or MetaCyc, so a group may be only a fragment of its pathway.

1. N-Acetylneuraminate pyruvate-lyase, EC 2.5.1.56
   N-Acetyl-D-mannosamine + H2O + Phosphoenolpyruvate ⇌ N-Acetylneuraminate + Phosphate  (cytosol)

2. Murein D,D-carboxypeptidase (murein5p3p) (periplasm), EC 3.4.16.4
   H2O + Two linked disacharide pentapeptide and tripeptide murein units (uncrosslinked, middle of chain) → D-Alanine + Two linked disacharide tetrapeptide and tripeptide murein units (uncrosslinked, middle of chain)  (periplasm)
   Genes: k141_5_35

3. Murein L,D-carboxypeptidase (murein4p3p) (periplasm), EC 3.4.17.13
   H2O + Two linked disacharide tetrapeptide and tripeptide murein units (uncrosslinked, middle of chain) → D-Alanine + Two linked disacharide tripeptide murein units (uncrosslinked, middle of chain)  (periplasm)

4. Murein polymerizing transglycosylase
   2 Undecaprenyl-diphospho-N-acetylmuramoyl-(N-acetylglucosamine)-L-ala-D-glu-meso-2,6-diaminopimeloyl-D-ala-D-ala [cytosol] → 2 H+ [cytosol] + Two linked disacharide pentapeptide murein units (uncrosslinked, middle of chain) [periplasm] + 2 Undecaprenyl diphosphate [cytosol]
   Genes: k141_140_46 or k141_23_10 or k141_48_43 or (k141_140_46 and k141_23_10) or (k141_140_46 and k141_48_43)

5. Murein crosslinking transpeptidase 1A:(A2pm->D-ala) (periplasm)
   Two linked disacharide pentapeptide murein units (uncrosslinked, middle of chain) → D-Alanine + Two disacharide linked murein units, pentapeptide crosslinked tetrapeptide (A2pm->D-ala) (middle of chain)  (periplasm)
   Genes: k141_110_46 or k141_23_10 or k141_48_43 or k141_94_63 or (k141_110_46 and k141_23_10 and k141_94_63) or (k141_110_46 and k141_48_43 and k141_94_63)

6. Murein D,D-carboxypeptidase (murein5px4p) (periplasm), EC 3.4.16.4
   H2O + Two disacharide linked murein units, pentapeptide crosslinked tetrapeptide (A2pm->D-ala) (middle of chain) → D-Alanine + Two disacharide linked murein units, tetrapeptide corsslinked tetrapeptide (A2pm->D-ala) (middle of chain)  (periplasm)
   Genes: k141_5_35

7. Murein crosslinking transpeptidase 1B:(A2pm->A2pm) (periplasm)
   Two linked disacharide pentapeptide murein units (uncrosslinked, middle of chain) → D-Alanyl-D-alanine + Two disacharide linked murein units, pentapeptide corsslinked tripeptide (A2pm->A2pm) (middle of chain)  (periplasm)
   Genes: k141_23_10 or k141_48_43 or k141_94_63

8. Murein D,D-carboxypeptidase (murein5p5p) (periplasm), EC 3.4.16.4
   H2O + Two linked disacharide pentapeptide murein units (uncrosslinked, middle of chain) → D-Alanine + Two linked disacharide pentapeptide and tetrapeptide murein units (uncrosslinked, middle of chain)  (periplasm)
   Genes: k141_5_35

9. Murein D,D-carboxypeptidase (murein5p4p) (periplasm), EC 3.4.16.4
   H2O + Two linked disacharide pentapeptide and tetrapeptide murein units (uncrosslinked, middle of chain) → D-Alanine + Two linked disacharide tetrapeptide murein units (uncrosslinked, middle of chain)  (periplasm)
   Genes: k141_5_35

10. Murein L,D-carboxypeptidase (murein4p4p) (periplasm), EC 3.4.17.13
   H2O + Two linked disacharide tetrapeptide murein units (uncrosslinked, middle of chain) → D-Alanine + Two linked disacharide tetrapeptide and tripeptide murein units (uncrosslinked, middle of chain)  (periplasm)

11. Murein polymerizing transglycosylase 2 (three linked units)
   Two linked disacharide pentapeptide murein units (uncrosslinked, middle of chain) [periplasm] + Undecaprenyl-diphospho-N-acetylmuramoyl-(N-acetylglucosamine)-L-ala-D-glu-meso-2,6-diaminopimeloyl-D-ala-D-ala [cytosol] → H+ [cytosol] + Three linked disacharide pentapeptide murein units (uncrosslinked, middle of chain) [periplasm] + Undecaprenyl diphosphate [cytosol]
   Genes: k141_140_46 or k141_23_10 or k141_48_43 or (k141_140_46 and k141_23_10) or (k141_140_46 and k141_48_43)

12. Murein crosslinking transpeptidase 1A:(A2pm->D-ala) (periplasm)
   Three linked disacharide pentapeptide murein units (uncrosslinked, middle of chain) → 2 D-Alanine + Three disacharide linked murein units (pentapeptide crosslinked tetrapeptide (A2pm->D-ala) tetrapeptide corsslinked tetrapeptide (A2pm->D-ala)) (middle of chain)  (periplasm)
   Genes: k141_110_46 or k141_23_10 or k141_48_43 or k141_94_63 or (k141_110_46 and k141_23_10 and k141_94_63) or (k141_110_46 and k141_48_43 and k141_94_63)

13. Murein D,D-carboxypeptidase (murein5px4px4p) (periplasm), EC 3.4.16.4
   H2O + Three disacharide linked murein units (pentapeptide crosslinked tetrapeptide (A2pm->D-ala) tetrapeptide corsslinked tetrapeptide (A2pm->D-ala)) (middle of chain) → D-Alanine + Three disacharide linked murein units (tetrapeptide crosslinked tetrapeptide (A2pm->D-ala) & tetrapeptide corsslinked tetrapeptide (A2pm->D-ala)) (middle of chain)  (periplasm)
   Genes: k141_5_35

Genes: k141_110_46, k141_23_10, k141_48_43, k141_94_63, k141_5_35, k141_140_46

Subsystem: Murein Biosynthesis